Path2Models BMID000000140857: Tropane, piperidine and pyridine alkaloid biosynthesis
Organism: Lactococcus lactis subsp. lactis (strain IL1403)
2 reactions and 1 gene.
The model assigns no subsystems; reactions are grouped by the KEGG pathway of their KEGG reaction, so a group may be only a fragment of its pathway. Arrows are two-way because the pipeline did not curate directions.

1. L-Phenylalanine:2-oxoglutarate aminotransferase, EC 2.6.1.1, 2.6.1.24, 2.6.1.42, 2.6.1.5, 2.6.1.57, 2.6.1.58, 2.6.1.60, 2.6.1.7, 2.6.1.9
   2-oxoglutarate + L-phenylalanine ⇌ keto-phenylpyruvate + L-glutamate  (intracellular)
   Genes: L0065
   KEGG R00694

2. L-phenylalanine:pyruvate aminotransferase, EC 2.6.1.58
   pyruvate + L-phenylalanine ⇌ keto-phenylpyruvate + L-alanine zwitterion  (intracellular)
   Genes: L0065
   KEGG R00692